A KEGG organism pathway
Organism: Rhodovulum sp. P5 (Prokaryotes > Bacteria > Alphaproteobacteria > Rhodovulum)
Projected from a reference pathway through KEGG orthologs, so not all of it need apply to this organism.

## Reaction sequence 1 (genes listed for only part of it)
(1) Catechol => cis,cis-Muconate. Reaction R00817. No gene is listed for this step.
(2) cis,cis-Muconate <=> (S)-5-Oxo-2,5-dihydrofuran-2-acetate (R06989, EC 5.5.1.1). Catalysed by muconate cycloisomerase: RGUI_0197.
(3) (S)-5-Oxo-2,5-dihydrofuran-2-acetate => 2-Oxo-2,3-dihydrofuran-5-acetate. Reaction R06990. No gene is listed for this step.
(4) 2-Oxo-2,3-dihydrofuran-5-acetate => 3-Oxoadipate. 2-Oxo-2,3-dihydrofuran-5-acetate + H2O <=> 3-Oxoadipate (R02991, EC 3.1.1.24). Catalysed by 3-oxoadipate enol-lactonase: RGUI_0719.

## Further reactions
trans-Cinnamate => cis-3-(3-Carboxyethenyl)-3,5-cyclohexadiene-1,2-diol. trans-Cinnamate + Oxygen + NADH + H+ <=> cis-3-(3-Carboxyethenyl)-3,5-cyclohexadiene-1,2-diol + NAD+ (R06783, EC 1.14.12.19). Catalysed by 3-phenylpropionate/trans-cinnamate dioxygenase ferredoxin reductase component: RGUI_2695.
trans-3-Hydroxycinnamate => trans-2,3-Dihydroxycinnamate. trans-3-Hydroxycinnamate + Oxygen + NADH + H+ <=> trans-2,3-Dihydroxycinnamate + H2O + NAD+ (R06787, EC 1.14.13.127). Catalysed by 3-(3-hydroxy-phenyl)propionate hydroxylase: RGUI_2337.
3-Methyl-cis,cis-hexadienedioate <=> 3-Methylmuconolactone (R09229, EC 5.5.1.1). Catalysed by muconate cycloisomerase: RGUI_0197.
2-Carboxy-2,5-dihydro-5-oxofuran-2-acetate => 2-Oxo-2,3-dihydrofuran-5-acetate. 2-Carboxy-2,5-dihydro-5-oxofuran-2-acetate <=> 2-Oxo-2,3-dihydrofuran-5-acetate + CO2 (R03470, EC 4.1.1.44). Catalysed by 4-carboxymuconolactone decarboxylase: RGUI_0423, RGUI_1119, RGUI_2838, RGUI_3075.
3-(3-Hydroxyphenyl)propanoic acid => 3-(2,3-Dihydroxyphenyl)propanoate. 3-(3-Hydroxyphenyl)propanoic acid + Oxygen + NADH + H+ <=> 3-(2,3-Dihydroxyphenyl)propanoate + H2O + NAD+ (R06786, EC 1.14.13.127). Catalysed by 3-(3-hydroxy-phenyl)propionate hydroxylase: RGUI_2337.
Phenylpropanoate => cis-3-(Carboxy-ethyl)-3,5-cyclo-hexadiene-1,2-diol. Phenylpropanoate + Oxygen + NADH + H+ <=> cis-3-(Carboxy-ethyl)-3,5-cyclo-hexadiene-1,2-diol + NAD+ (R06782, EC 1.14.12.19). Catalysed by 3-phenylpropionate/trans-cinnamate dioxygenase ferredoxin reductase component: RGUI_2695.
1-Hydroxymethylnaphthalene => 1-Naphthaldehyde. 1-Hydroxymethylnaphthalene + NAD+ <=> 1-Naphthaldehyde + NADH + H+ (R06917, EC 1.1.1.1). Catalysed by S-(hydroxymethyl)glutathione dehydrogenase / alcohol dehydrogenase: RGUI_0958; alcohol dehydrogenase, propanol-preferring: RGUI_3476.
(2-Naphthyl)methanol => 2-Naphthaldehyde. (2-Naphthyl)methanol + NAD+ <=> 2-Naphthaldehyde + NADH + H+ (R06927, EC 1.1.1.1). Catalysed by S-(hydroxymethyl)glutathione dehydrogenase / alcohol dehydrogenase: RGUI_0958; alcohol dehydrogenase, propanol-preferring: RGUI_3476.

This pathway is Degradation of aromatic compounds - Rhodovulum sp. P5.
KEGG pathway rhc01220
Class: Pathway map

Microorganisms are known to be capable of degrading diverse chemical substances including man-made chemicals in the environment that are mostly aromatic compounds. This diagram illustrates combination patterns of reaction modules for biodegradation of aromatic compounds, consisting of three main types of ring dihydroxylation modules, followed by meta- or ortho-cleavage modules, together with an optional preprocessing module for converting methyl group to carboxyl group on the aromatic ring.
